aromatic biogenic amine degradation (bacteria) in an organism or community that the file does not name
Subsystem of Onthocola_B_stercoravium_corn_gapFilled_adapted (ParkinsonLab/Chicken_microbiome), a genome-scale metabolic model of an organism or community that the file does not name. It holds 24 reactions and 1 gene.

1. 2,5-dioxopentanoate:NADP+ 5-oxidoreductase, EC 1.2.1.26
   H2O + NADP + 2,5-Dioxopentanoate <-> 2 H+ + NADPH + 2-Oxoglutarate  (cytosol)
   Genes: k141_208_279_1709

2. Acetaldehyde:NAD+ oxidoreductase, EC 1.2.1.3, 1.1.1.70
   H2O + NAD + Acetaldehyde -> 2 H+ + NADH + Acetate  (cytosol)
   Genes: k141_208_279_1709

3. 3-aminopropanal:NAD+ oxidoreductase, EC 1.2.1.19, 1.5.1.35
   2 H+ + NADH + beta-Alanine <-> H2O + NAD + 3-Aminopropanal  (cytosol)
   Genes: k141_208_279_1709

4. D-Glyceraldehyde:NAD+ oxidoreductase, EC 1.2.1.3, 1.1.1.70
   H2O + NAD + D-Glyceraldehyde -> 2 H+ + NADH + Glycerate  (cytosol)
   Genes: k141_208_279_1709

5. 4-Aminobutyraldehyde:NAD+ oxidoreductase, EC 1.2.1.3, 1.1.1.70
   H2O + NADP + 4-Aminobutanal -> 2 H+ + NADPH + GABA  (cytosol)
   Genes: k141_208_279_1709

6. 4-aminobutanal:NAD+ 1-oxidoreductase, EC 1.2.1.19, 1.5.1.35
   H2O + NAD + 4-Aminobutanal -> 2 H+ + NADH + GABA  (cytosol)
   Genes: k141_208_279_1709

7. Indole-3-acetaldehyde:NAD+ oxidoreductase, EC 1.2.1.3, 1.1.1.70
   H2O + NAD + Indoleacetaldehyde <-> 2 H+ + NADH + Indoleacetate  (cytosol)
   Genes: k141_208_279_1709

8. 4-Hydroxyphenylacetaldehyde:NAD+ oxidoreductase, EC 1.2.1.29
   H2O + NAD + 4-Hydroxyphenylacetaldehyde <-> 2 H+ + NADH + 4-Hydroxyphenylacetate  (cytosol)
   Genes: k141_208_279_1709

9. 2-Propyn-1-al:NAD+ oxidoreductase, EC 1.2.1.3, 1.1.1.70
   H2O + NAD + 2-Propyn-1-al <-> 2 H+ + NADH + Propynoate  (cytosol)
   Genes: k141_208_279_1709

10. D-Glucuronolactone:NAD+ oxidoreductase, EC 1.2.1.3, 1.1.1.70
   2 H2O + NAD + Glucurone -> 3 H+ + NADH + D-Glucarate  (cytosol)
   Genes: k141_208_279_1709

11. 4-Trimethylammoniobutanal:NAD+ 1-oxidoreductase, EC 1.2.1.3, 1.1.1.70
   H2O + NAD + 4-Trimethylammoniobutanal <-> 2 H+ + NADH + gamma-butyrobetaine  (cytosol)
   Genes: k141_208_279_1709

12. 3,4-Dihydroxyphenylacetaldehyde:NAD+ oxidoreductase, EC 1.2.1.29
   H2O + NAD + Protocatechuatealdehyde <-> 2 H+ + NADH + Homoprotocatechuate  (cytosol)
   Genes: k141_208_279_1709

13. (S)-Methylmalonate semialdehyde:NAD+ oxidoreductase, EC 1.2.1.3, 1.1.1.70
   H2O + NAD + 3-Oxo-2-methylpropanoate <-> 2 H+ + NADH + Methylmalonate  (cytosol)
   Genes: k141_208_279_1709

14. Imidazole acetaldehyde:NAD+ oxidoreductase, EC 1.2.1.3, 1.1.1.70
   H2O + NAD + Imidazole acetaldehyde <-> 2 H+ + NADH + 4-Imidazoleacetate  (cytosol)
   Genes: k141_208_279_1709

15. 3alpha,7alpha-Dihydroxy-5beta-cholestan-26-al:NAD+ oxidoreductase, EC 1.2.1.3, 1.1.1.70
   H2O + NAD + 3alpha,7alpha-Dihydroxy-5beta-cholestan-26-al <-> 2 H+ + NADH + 3alpha,7alpha-Dihydroxy-5beta-cholestanate  (cytosol)
   Genes: k141_208_279_1709

16. 3,4-Dihydroxymandelaldehyde:NAD+ oxidoreductase, EC 1.2.1.3, 1.1.1.70
   H2O + NAD + 3,4-Dihydroxymandelaldehyde <-> 2 H+ + NADH + Dihydroxymandelic acid  (cytosol)
   Genes: k141_208_279_1709

17. 3-Methoxy-4-hydroxyphenylglycolaldehyde:NAD+ oxidoreductase, EC 1.2.1.3, 1.1.1.70
   H2O + NAD + 3-Methoxy-4-hydroxyphenylglycolaldehyde <-> 2 H+ + NADH + Vanillylmandelic acid  (cytosol)
   Genes: k141_208_279_1709

18. 5-Hydroxyindoleacetaldehyde:NAD+ oxidoreductase, EC 1.2.1.3, 1.1.1.70
   H2O + NAD + 5-Hydroxyindoleacetaldehyde <-> 2 H+ + NADH + 5-Hydroxyindoleacetate  (cytosol)
   Genes: k141_208_279_1709

19. N4-Acetylaminobutanal:NAD+ oxidoreductase, EC 1.2.1.3, 1.1.1.70
   H2O + NAD + N4-Acetylaminobutanal <-> 2 H+ + NADH + 4-Acetamidobutanoate  (cytosol)
   Genes: k141_208_279_1709

20. Chloroacetaldehyde:NAD+ oxidoreductase, EC 1.2.1.3, 1.1.1.70
   H2O + NAD + 2-Chloroethanal <-> 2 H+ + NADH + Chloroacetic acid  (cytosol)
   Genes: k141_208_279_1709

21. Aldehyde:NAD+ oxidoreductase, EC 1.2.1.3, 1.1.1.70
   H2O + NAD + Perillaldehyde <-> 2 H+ + NADH + Perillic acid  (cytosol)
   Genes: k141_208_279_1709

22. 1-octanal dehydrogenase (NAD+), EC 1.2.1.3, 1.1.1.70
   H2O + NAD + octanal <-> 2 H+ + NADH + octanoate  (cytosol)
   Genes: k141_208_279_1709

23. fatty aldehyde dehydrogenase, EC 1.2.1.3, 1.1.1.70
   H2O + NAD + 1-Octanal <-> 2 H+ + NADH + octanoate  (cytosol)
   Genes: k141_208_279_1709

24. 3-Butyn-1-al:NAD+ oxidoreductase, EC 1.2.1.3, 1.1.1.70
   H2O + NAD + 3-Butyn-1-al <-> 2 H+ + NADH + 3-Butynoate  (cytosol)
   Genes: k141_208_279_1709